ModelinRefCondition (SystemsBioinformatics/cbmpy): Others
Organism: Synechocystis sp. PCC 6803
7 reactions and 2 genes.

1. lacaldehyde reductase (S-propane-1,2-diol forming), EC 1.1.1.77
   H+ + NADH + L-Lactaldehyde ⇌ NAD+ + (S)-Propane-1,2-diol  (cytosol)
   Genes: slr0091

2. Glycolaldehyde dehydrogenase, EC 1.2.1.47
   NAD+ + H2O + Glycolaldehyde → 2 H+ + NADH + Glycolate  (cytosol)
   Genes: slr0091

3. 2-Oxo-4-methyl-3-carboxypentanoate decarboxylation, EC 2.2.1.6
   H+ + 3-Carboxy-4-methyl-2-oxopentanoate → CO2 + 4-Methyl-2-oxopentanoate  (cytosol)

4. ferredoxin_thioredoxin reductase, EC 1.18.-.-
   2 H+ + 2 Reduced ferredoxin + Oxidized thioredoxin → 2 Oxidized ferredoxin + Reduced thioredoxin  (cytosol)
   Genes: sll0554

5. L-glutamate 5-semialdehyde dehydratase (spontaneous)
   L-Glutamate 5-semialdehyde → H+ + H2O + 1-Pyrroline-5-carboxylate  (cytosol)

6. beta-Aminopropion aldehyde_NAD+ oxidoreductase, EC 1.2.1.3
   NAD+ + H2O + beta-Aminopropion aldehyde → 2 H+ + NADH + beta-Alanine  (cytosol)
   Genes: slr0091

7. cystathionine b-lyase, EC 4.4.1.18
   H2O + L-Cystathionine → Pyruvate + L-Homocysteine + Ammonium  (cytosol)

Genes: slr0091, sll0554